Organism: Bos taurus
Category: Metabolic

## Steps
1. NADH + Dihydroxyacetone phosphate + Hydrogen Ion => NAD + Glycerol 3-phosphate; catalyst: Glycerol-3-phosphate dehydrogenase [NAD(+)], cytoplasmic (GPD1)
2. Linoleoyl-CoA + Glycerol 3-phosphate => Coenzyme A + LPA(18:2(9Z,12Z)/0:0); catalyst: Dihydroxyacetone phosphate acyltransferase (GNPAT)
3. Transport: LPA(18:2(9Z,12Z)/0:0) [Mitochondrial Outer Membrane] => LPA(18:2(9Z,12Z)/0:0) [Endoplasmic Reticulum Membrane]
4. LPA(18:2(9Z,12Z)/0:0) + Dihomo-gamma-Linolenoyl-CoA => Coenzyme A + PA(18:2(9Z,12Z)/20:3(8Z,11Z,14Z)); catalyst: 1-acyl-sn-glycerol-3-phosphate acyltransferase alpha (AGPAT1)
5. Water + PA(18:2(9Z,12Z)/20:3(8Z,11Z,14Z)) => DG(18:2(9Z,12Z)/20:3(8Z,11Z,14Z)/0:0) + Phosphate; catalyst: Lipin 1 (LPIN1)
6. Eicosapentaenoyl-CoA + DG(18:2(9Z,12Z)/20:3(8Z,11Z,14Z)/0:0) => Coenzyme A + TG(18:2(9Z,12Z)/20:3(8Z,11Z,14Z)/20:5(5Z,8Z,11Z,14Z,17Z)); catalyst: Diacylglycerol O-acyltransferase 1 (DGAT1)

## Linked pathways
Glycolysis via Dihydroxyacetone phosphate

## Proteins
Glycerol-3-phosphate dehydrogenase [NAD(+)], cytoplasmic (GPD1, Q5EA88); Dihydroxyacetone phosphate acyltransferase (GNPAT, A4IF87); Lipin 1 (LPIN1, E1BPE8); Diacylglycerol O-acyltransferase 1 (DGAT1, Q8MK44); 1-acyl-sn-glycerol-3-phosphate acyltransferase alpha (AGPAT1, Q95JH2)

## Metabolites
Coenzyme A; DG(18:2(9Z,12Z)/20:3(8Z,11Z,14Z)/0:0); Dihomo-gamma-Linolenoyl-CoA; Dihydroxyacetone phosphate; Eicosapentaenoyl-CoA; Glycerol 3-phosphate; Hydrogen Ion; LPA(18:2(9Z,12Z)/0:0); Linoleoyl-CoA; NAD; NADH; PA(18:2(9Z,12Z)/20:3(8Z,11Z,14Z)); Phosphate; TG(18:2(9Z,12Z)/20:3(8Z,11Z,14Z)/20:5(5Z,8Z,11Z,14Z,17Z)); Water

## Summary
A triglyceride (TG, triacylglycerol, TAG, or triacylglyceride) is an ester derived from glycerol and three fatty acids. Triglycerides are the main constituents of body fat in humans and other animals, as well as vegetable fat. They are also present in the blood to enable the bidirectional transference of adipose fat and blood glucose from the liver, and are a major component of human skin oils (Wikipedia). De novo biosynthesis of triglycerides is also known as the phosphatidic acid pathway, and it is mainly associated with the liver and adipose tissue. All membrane-localized enzymes are coloured dark green in the image. First, dihydroxyacetone phosphate (or glycerone phosphate) from glycolysis is used by the cytosolic enzyme glycerol-3-phosphate dehydrogenase [NAD(+)] to synthesize sn-glycerol 3-phosphate. Second, the mitochondrial outer membrane enzyme glycerol-3-phosphate acyltransferase esterifies an acyl-group to the sn-1 position of sn-glycerol 3-phosphate to form 1-acyl-sn-glycerol 3-phosphate (lysophosphatidic acid or LPA). The next three steps are localized to the endoplasmic reticulum membrane. The enzyme 1-acyl-sn-glycerol-3-phosphate acyltransferase converts LPA into phosphatidic acid (1,2-diacyl-sn-glycerol 3-phosphate) by esterifying an acyl-group to the sn-2 position of the glycerol backbone. Next, magnesium-dependent phosphatidate phosphatase catalyzes the conversion of phosphatidic acid into diacylglycerol. Last, the enzyme diacylglycerol O-acyltransferase synthesizes triacylglycerol from diacylglycerol and a fatty acyl-CoA.

Pathway: De Novo Triacylglycerol Biosynthesis TG(18:2(9Z,12Z)/20:3(8Z,11Z,14Z)/20:5(5Z,8Z,11Z,14Z,17Z)) (SMP0075523, PW076539)